AGORA2 Escherichia coli 93 0055, a genome-scale metabolic model of Escherichia coli 93 0055: subsystems with one or two reactions

- 1-Hydroxy-2-naphthoate + 2 H+ + NADH + O2 -> 1,2-Naphthalenediol + CO2 + H2O + NAD+ in the cytosol. Salicylate hydroxylase (EC 1.14.13.1), encoded by WP_000170147.1.
- H+ + NADH + O2 + Salicylic acid, o-Hydroxybenzoic acid -> Catechol + CO2 + H2O + NAD+ in the cytosol. salicylate,NADH:oxygen oxidoreductase (1-hydroxylating, decarboxylating) (EC 1.14.13.1), encoded by WP_000170147.1.
Subsystem: Polycyclic aromatic hydrocarbon degradation

- ATP + Dimethylallyl diphosphate + H+ <-> Isopentenyladenosine-5-triphosphate + Diphosphate in the cytosol. 2-Isopentenyl-diphosphate:ATP delta2-isopentenyltransferase, encoded by WP_000764731.1 or BE32_RS06930.
- ADP + Dimethylallyl diphosphate + H+ <-> Isopnetenyladenosine-5-diphosphate + Diphosphate in the cytosol. 2-Isopentenyl-diphosphate:ADP delta2-isopentenyltransferase, encoded by WP_000764731.1 or BE32_RS06930.
Subsystem: Zeatin biosynthesis

- (Hydroxymethylphenyl)succinyl-CoA + NAD+ <-> Benzoylsuccinyl-CoA + H+ + NADH in the cytosol. (3S)-3-Hydroxyacyl-CoA:NAD+ oxidoreductase, encoded by BE32_RS10950 or BE32_RS03445.
- 4-Methylmuconolactone <-> 3-Methylmuconolactone in the cytosol. 4-Carboxymethyl-4-methylbut-2-en-1,4-olide methylmutase, encoded by WP_001295318.1.
Subsystem: Toluene degradation

- 3-hydroxypropanoyl-CoA(4-) <-> H2O + acryloyl-CoA(4-) in the cytosol. 3-Hydroxypropionyl-CoA hydro-lyase, encoded by (BE32_RS03445 or BE32_RS10950) or (WP_001069467.1 or BE32_RS13685).
Subsystem: Carbon fixation pathways in prokaryotes

- 2-Aminobut-2-enoate + H2O <-> 2-Oxobutanoate + Ammonium in the cytosol. 2-Aminobut-2-enoate aminohydrolase (spontaneous), encoded by BE32_RS13245.
Subsystem: Glycine, serine and threonine metabolism

- Biuret + H2O <-> Allophanate + Ammonium in the cytosol. biuret amidohydrolase, encoded by WP_000114984.1 or BE32_RS06460.
- Biuret + H2O + H+ <-> CO2 + Ammonium + Urea in the cytosol. Biuret amidohydrolase, encoded by WP_000114984.1 or BE32_RS06460.
Subsystem: Atrazine degradation

- Benzamide [extracellular space] <-> Benzamide [periplasm]. Benzamide diffusion extracellular to periplasm, no gene assigned.
Subsystem: Transport, extracellular

- (3S)-Citryl-CoA <-> Acetyl-CoA + H+ + Oxaloacetate in the cytosol. (3S)-citryl-CoA oxaloacetate-lyase (acetyl-CoA-forming), encoded by WP_000478717.1 or BE32_RS18570.
Subsystem: C5-branched dibasic acid metabolism

- 2 Ferrocytochrome C + Hydrogen peroxide + 2 H+ -> 2 Ferricytochrome c + 2 H2O in the cytosol. Cytochrome c peroxidase (EC 1.11.1.5), encoded by WP_000784815.1.
- H2O + Diphosphate -> H+ + 2 phosphate in the cytosol. Inorganic Diphosphatase (EC 3.6.1.1), encoded by WP_000055075.1 or BE32_RS01520.
Subsystem: Oxidative phosphorylation

- 25(S)-trihydroxycoprostanoyl-CoA + NAD+ <-> 3a,7a-Dihydroxy-5b-24-oxocholestanoyl-CoA + H+ + NADH in the cytosol. 3alpha,7alpha,24-trihydroxy-5beta-cholestanoyl-CoA oxidoreductase (NAD), encoded by BE32_RS03445 or BE32_RS10950.
- 11-deoxycorticosterone <-> 20-Hydroxy-3-oxopregn-4-en-21-al in the cytosol. 11-Deoxycorticosterone ketol-isomerase, encoded by WP_001033899.1 or BE32_RS08825.
Subsystem: Steroid metabolism

- H2O + Isochorismate -> 2,3-Dihydro-2,3-dihydroxybenzoate + Pyruvate in the cytosol. isochorismatase (EC 3.3.2.1), encoded by BE32_RS22165 or WP_000891621.1.
- 2,3-Dihydro-2,3-dihydroxybenzoate + NAD+ <-> 2,3-Dihydroxybenzoate + H+ + NADH in the cytosol. 2,3-dihydro-2,3-dihydroxybenzoate dehydrogenase (EC 1.3.1.28), encoded by BE32_RS22160.
Subsystem: Biosynthesis of siderophore group nonribosomal peptides

- CDP-4-dehydro-3-6-dideoxy-D-glucose + H2O + NAD+ <-> CDP-4-dehydro-6-deoxy-D-glucose + H+ + NADH in the cytosol. CDP-4-dehydro-3,6-dideoxy-D-glucose:NAD+ 3-oxydoreductase, encoded by WP_000667043.1 or WP_000643311.1.
- CDP-4-dehydro-3-6-dideoxy-D-glucose + H2O + NADP+ <-> CDP-4-dehydro-6-deoxy-D-glucose + H+ + NADPH in the cytosol. CDP-4-dehydro-3,6-dideoxy-D-glucose:NADP+ 3-oxydoreductase, encoded by WP_000643311.1 or WP_000667043.1.
Subsystem: Polyketide sugar unit biosynthesis

- 2,3-Dimethylmalate <-> Propionate + Pyruvate in the cytosol. 2,3-Dimethylmalate pyruvate-lyase, encoded by WP_000640002.1.
Subsystem: Nicotine degradation

- 2-Oxoglutarate + Gibberellin A9 + O2 <-> CO2 + Gibberellin A4 + Succinate in the cytosol. (Gibberellin-9),2-oxoglutarate:oxygen oxidoreductase (3beta-hydroxylating), encoded by WP_000004024.1.
- 2-Oxoglutarate + Gibberellin 20 + O2 -> CO2 + Gibberellin 1 + Succinate in the cytosol. (Gibberellin-20),2-oxoglutarate:oxygen oxidoreductase (3beta-hydroxylating), encoded by WP_000004024.1.
Subsystem: Diterpenoid biosynthesis

- H2O + Lactulose -> D-Fructose + D-Galactose in the cytosol. B-galactosidase (Lactulose), encoded by 1005403.3.3763_12.peg or 1005403.3.393_12.peg.
Subsystem: Heparan sulfate degradation

- L-Glutamyl-tRNA(Glu) + H+ + NADPH -> L-Glutamate 1-semialdehyde + NADP+ + tRNA (Glu) in the cytosol. glutamyl-tRNA reductase (EC 1.2.1.70), encoded by WP_001299679.1 or BE32_RS15160.
- ATP + L-glutamate + tRNA (Glu) -> AMP + L-Glutamyl-tRNA(Glu) + Diphosphate in the cytosol. Glutamyl-tRNA synthetase (EC 6.1.1.17), encoded by BE32_RS10655.
Subsystem: tRNA Charging

- gibberellin A1(1-) + H2O -> GA2 + D-Galactose in the cytosol. Beta-Galactosidase (EC 3.2.1.23), encoded by BE32_RS23350 or WP_000177948.1.
Subsystem: Glycosphingolipid metabolism

- 5(S)-HPETE(1-) + 2 Reduced glutathione -> 5(S)-HETE + Oxidized glutathione + H2O in the cytosol. Glutathione Peroxidase (EC 1.11.1.9), encoded by WP_001154193.1 or BE32_RS14400.
Subsystem: Arachidonic acid metabolism

- 3a,7a-Dihydroxy-5b-24-oxocholestanoyl-CoA + CoA -> chenodeoxycholoyl coenzyme a + Propanoyl-CoA in the cytosol. Propanoyl Coenzyme A C-Acyltransferase cytosolic, encoded by WP_001301800.1 or BE32_RS23360.
- NAD+ + 5beta-cholestane-3alpha,7alpha,26-triol <-> H+ + NADH + 3alpha,7alpha-dihydroxy-5beta-cholestan-26-al in the cytosol. Alcohol Dehydrogenase Bile Acid Biosynthesis, encoded by BE32_RS15305 or BE32_RS04870 or BE32_RS01350 or BE32_RS23435 or BE32_RS16145.
Subsystem: Bile acid synthesis

- Protein serine <-> [Protein]-D-serine in the cytosol. [Protein]-L-serine epimerase, encoded by WP_000201819.1 or BE32_RS02815.
- ATP + Protein histidine -> ADP + H+ + Protein N-pros-phosphohistidine in the cytosol. ATP:protein-L-histidine N(pi)-phosphotransferase, encoded by BE32_RS07235 or WP_000095707.1 or BE32_RS11170.
Subsystem: Histone phosphorylation

- cis-2-Methyl-5-isopropylhexa-2,5-dienal + H2O + NAD+ <-> cis-2-Methyl-5-isopropylhexa-2,5-dienoic acid + 2 H+ + NADH in the cytosol. cis-2-Methyl-5-isopropylhexa-2,5-dienal dehydrogenase, encoded by WP_000799956.1 or BE32_RS05830.
- H2O + NAD+ + trans-2-Methyl-5-isopropylhexa-2,5-dienal <-> 2 H+ + NADH + trans-2-Methyl-5-isopropylhexa-2,5-dienoic acid in the cytosol. trans-2-Methyl-5-isopropylhexa-2,5-dienal dehydrogenase, encoded by BE32_RS05830 or WP_000799956.1.
Subsystem: Limonene and pinene degradation

- Ornithine <-> D-ornithinium(1+) in the cytosol. Ornithine racemase, encoded by BE32_RS03445 or BE32_RS10950.
Subsystem: D-Arginine and D-ornithine metabolism

- (Z)-Phenylacetaldehyde oxime <-> Benzyl cyanide + H2O in the cytosol. (Z)-phenylacetaldehyde-oxime hydro-lyase, encoded by BE32_RS17705 or BE32_RS02395.
Subsystem: Cyanoamino acid metabolism

- H2O + pantetheine -> cysteaminium + (R)-Pantothenate in the cytosol. (R)-Pantetheine Amidohydrolase (EC 3.5.1.92), encoded by BE32_RS14240 or WP_000368529.1.
- N-[(R)-pantothenoyl]-L-cysteinate + ATP <-> N-((R)-4-Phosphopantothenoyl)-L-cysteine + ADP + H+ in the cytosol. ATP:Pantothenate 4-Phosphotransferase (EC 2.7.1.33), encoded by BE32_RS02800.
Subsystem: CoA catabolism

- ATP + Lipoate <-> lipoyl-AMP(1-) + Diphosphate in the cytosol. RE1944 (EC 2.3.1.65), encoded by BE32_RS32135.
Subsystem: Lipoate metabolism

- 1,2-Dehydroreticulinium + NADPH <-> NADP+ + (R)-Reticuline in the cytosol. (R)-reticuline:NADP+ oxidoreductase, encoded by BE32_RS05305 or WP_001143832.1.
- S-Adenosyl-L-methionine + Phospholipid olefinic fatty acid <-> S-Adenosyl-L-homocysteine + H+ + Phospholipid methylene fatty acid in the cytosol. S-Adenosyl-L-methionine:unsaturated-phospholipid methyltransferase, encoded by BE32_RS03500.
Subsystem: Isoquinoline alkaloid biosynthesis

- H2O + Sedoheptulose 1,7-bisphosphate -> phosphate + Sedoheptulose 7-phosphate in the cytosol. Sedoheptulose 1,7-bisphosphate 1-phosphohydrolase, encoded by BE32_RS12605.
Subsystem: Carbon fixation in photosynthetic organisms

- H2O + Se-Adenosylselenohomocysteine -> Adenosine + Selenohomocysteine in the cytosol. Se-Adenosylselenohomocysteine Hydrolase (EC 3.3.1.1), encoded by WP_000891621.1.
- ATP + H2O + Selenide -> AMP + phosphate + Selenophosphate in the cytosol. Selenophosphate Synthase (EC 2.7.9.3), encoded by BE32_RS14140 or (WP_000371930.1 or WP_001302096.1).
Subsystem: Selenoamino acid metabolism